D-Arabinose Degradation I (SMP0343000)

Organism: Bacteroides coprophilus DSM 18228 = JCM 13818
Category: Metabolite Pathway / Metabolic
Propagated by homology from SMP0002052

Summary
Wild-Type E.coli K-12 can not directly use D-arabinose as a sole source of carbon and energy; hence, E.coli uses the enzymes of the fucose degradation pathway to degrade D-arabinose for further utilization. D-arabinose can be metabolized to form dihydroxy-acetone phosphate for entering the central metabolism. Glycolaldehyde can be further catalyzed to form glycolic acid by lactaldehyde dehydrogenase.